One subsystem of Path2Models BMID000000141173, a genome-scale metabolic model of Methanococcus voltae (strain ATCC BAA-1334 / A3): 18 reactions and 23 genes.
The model assigns no subsystems; reactions are grouped by the KEGG pathway of their KEGG reaction, so a group may be only a fragment of its pathway. Arrows are two-way because the pipeline did not curate directions.

- D-fructofuranose 1,6-bisphosphate(4-) ⇌ D-glyceraldehyde 3-phosphate + glycerone phosphate in the intracellular. D-fructose-1,6-bisphosphate D-glyceraldehyde-3-phosphate-lyase (glycerone-phosphate-forming) (EC 4.1.2.13), encoded by Mvol_0365 or Mvol_1197 or Mvol_1341 or MetaCyc_GHV9_377_MONOMER or MetaCyc_GHV9_1367_MONOMER.
- glycerone phosphate ⇌ D-glyceraldehyde 3-phosphate in the intracellular. D-glyceraldehyde-3-phosphate aldose-ketose-isomerase (EC 5.3.1.1), encoded by Mvol_0366 or MetaCyc_GHV9_378_MONOMER.
- H(+) + NADH(2-) + 3-phosphonato-D-glyceroyl phosphate(4-) ⇌ D-glyceraldehyde 3-phosphate + NAD(+) + phosphate in the intracellular. D-glyceraldehyde-3-phosphate:NAD+ oxidoreductase (phosphorylating) (EC 1.2.1.12, 1.2.1.13, 1.2.1.59), encoded by Mvol_1211.
- H(+) + 3-phosphonato-D-glyceroyl phosphate(4-) + NADPH ⇌ NADP(+) + D-glyceraldehyde 3-phosphate + phosphate in the intracellular. D-glyceraldehyde-3-phosphate:NADP+ oxidoreductase (phosphorylating) (EC 1.2.1.13, 1.2.1.59), encoded by Mvol_1211 or MetaCyc_GHV9_1229_MONOMER.
- sedoheptulose 7-phosphate(2-) + D-glyceraldehyde 3-phosphate ⇌ D-xylulose 5-phosphate(2-) + D-ribose 5-phosphate in the intracellular. Sedoheptulose-7-phosphate:D-glyceraldehyde-3-phosphate glycolaldehyde transferase (EC 2.2.1.1), encoded by Mvol_0207 or Mvol_0209.
- D-ribulose 5-phosphate(2-) ⇌ D-ribose 5-phosphate in the intracellular. D-ribose-5-phosphate aldose-ketose-isomerase (EC 5.3.1.20, 5.3.1.6), encoded by Mvol_0380 or MetaCyc_GHV9_392_MONOMER.
- D-xylulose 5-phosphate(2-) ⇌ D-ribulose 5-phosphate(2-) in the intracellular. D-Ribulose-5-phosphate 3-epimerase (EC 5.1.3.1), encoded by Mvol_0208 or MetaCyc_GHV9_216_MONOMER.
- D-xylulose 5-phosphate(2-) + D-erythrose 4-phosphate(2-) ⇌ D-glyceraldehyde 3-phosphate + beta-D-fructofuranose 6-phosphate(2-) in the intracellular. D-Fructose 6-phosphate:D-glyceraldehyde-3-phosphate glycolaldehyde transferase (EC 2.2.1.1), encoded by Mvol_0207 or Mvol_0209.
- H2O + D-fructofuranose 1,6-bisphosphate(4-) ⇌ beta-D-fructofuranose 6-phosphate(2-) + phosphate in the intracellular. D-Fructose-1,6-bisphosphate 1-phosphohydrolase (EC 3.1.3.11), encoded by Mvol_1197 or Mvol_0050 or Mvol_0110.
- H(+) + oxaloacetate + NADPH ⇌ NADP(+) + (S)-malate in the intracellular. (S)-malate:NADP+ oxidoreductase (EC 1.1.1.299, 1.1.1.82), encoded by Mvol_0901 or MetaCyc_GHV9_914_MONOMER or MetaCyc_GHV9_918_MONOMER.
- H(+) + NADH(2-) + oxaloacetate ⇌ NAD(+) + (S)-malate in the intracellular. (S)-malate:NAD+ oxidoreductase (EC 1.1.1.299, 1.1.1.37, 1.1.1.38), encoded by Mvol_0901 or MetaCyc_GHV9_914_MONOMER.
- CO(2) + pyruvate + NADPH ⇌ NADP(+) + (S)-malate in the intracellular. (S)-Malate:NADP+ oxidoreductase(oxaloacetate-decarboxylating) (EC 1.1.1.38, 1.1.1.39, 1.1.1.40, 4.1.1.3), encoded by MetaCyc_GHV9_918_MONOMER.
- NAD(+) + (S)-malate ⇌ NADH(2-) + CO(2) + pyruvate in the intracellular. (S)-malate:NAD+ oxidoreductase (decarboxylating) (EC 1.1.1.38, 1.1.1.39, 1.1.1.40, 4.1.1.3), encoded by MetaCyc_GHV9_918_MONOMER.
- CO(2) + ADP + phosphoenolpyruvate ⇌ ATP + oxaloacetate in the intracellular. ATP:oxaloacetate carboxy-lyase (transphosphorylating;phosphoenolpyruvate-forming) (EC 4.1.1.49), no gene assigned.
- oxaloacetate + L-glutamate ⇌ 2-oxoglutarate + L-aspartate(1-) in the intracellular. L-Aspartate:2-oxoglutarate aminotransferase (EC 2.6.1.1), encoded by Mvol_0758.
- pyruvate + L-glutamate ⇌ 2-oxoglutarate + L-alanine zwitterion in the intracellular. L-Alanine:2-oxoglutarate aminotransferase (EC 2.6.1.2), encoded by Mvol_0758.
- D-erythrose 4-phosphate(2-) + glycerone phosphate ⇌ sedoheptulose 1,7-bisphosphate(4-) in the intracellular. Sedoheptulose 1,7-bisphosphate D-glyceraldehyde-3-phosphate-lyase (EC 4.1.2.-, 4.1.2.13), encoded by Mvol_0365 or Mvol_1197 or Mvol_1341.
- 3-phosphonato-D-glyceroyl phosphate(4-) + ADP ⇌ 3-phospho-D-glycerate + ATP in the intracellular. ATP:3-phospho-D-glycerate 1-phosphotransferase (EC 2.7.2.3), encoded by Mvol_1101 or MetaCyc_GHV9_1114_MONOMER.

Subsystem: Carbon fixation in photosynthetic organisms